Ubiquinone and other terpenoid-quinone biosynthesis in Ruminococcus bicirculans (ex Wegman et al. 2014)
Subsystem of 1160721.7 (emmamglass/ProbioticsAndWomensHealth), a genome-scale metabolic model of Ruminococcus bicirculans (ex Wegman et al. 2014). It holds 13 reactions and 8 genes.
The model file names no subsystems; reactions are grouped by the subsystem or pathway that their identifiers have in BiGG, VMH, KEGG or MetaCyc, so a group may be only a fragment of its pathway.
Identifiers like rus:RBI_I00024 are KEGG genes, often of other species, which seem to stand in for this genome's matching genes.

1. Tyrosine Transaminase, EC 2.6.1.1, 2.6.1.5, 2.6.1.57
   L-Tyrosine + 2-Oxoglutarate <=> p-hydroxyphenylpyruvate + L-Glutamate  (cytosol)
   Genes: rus:RBI_I00024 or mdv:C5Q96_00430

2. 4-Hydroxybenzoyl-CoA hydrolase, EC 3.1.2.23
   4-Hydroxybenzoyl-CoA + H2O => 4-Hydroxybenzoate + CoA + H+  (cytosol)
   Genes: gpb:HDN1F_32790

3. Menf, EC 5.4.4.2, 5.4.99.6
   Chorismate <=> Isochorismate  (cytosol)
   Genes: obt:OPIT5_19020

4. R05614, EC 2.1.1.64
   2-Octaprenyl-3-methyl-5-hydroxy-6-methoxy-1,4-benzoquinone + S-Adenosyl-L-methionine <=> Ubiquinone-8 + S-Adenosyl-homocysteine + 3 H+  (cytosol)
   Genes: llu:AKJ09_05231

5. S-Adenosyl-L-Methionine:3-(All-Trans-Octaprenyl)Benzene-1,2-Diol 2-O-Methyltransferase, EC 2.1.1.222
   2-Octaprenyl-6-hydroxyphenol + S-Adenosyl-L-methionine <=> 2-Octaprenyl-6-methoxyphenol + S-Adenosyl-homocysteine + H+  (cytosol)
   Genes: llu:AKJ09_05231

6. S-Adenosyl-L-Methionine:3-Polyprenylcatechol 1-O-Methyltransferase;, EC 2.1.1.-, 2.1.1.222
   3-Polyprenylcatechol + S-Adenosyl-L-methionine <=> 2-Polyprenyl-6-methoxyphenol + S-Adenosyl-homocysteine + H+  (cytosol)
   Genes: llu:AKJ09_05231

7. R08781, EC 2.1.1.114, 2.1.1.64
   2-Polyprenyl-3-methyl-5-hydroxy-6-methoxy-1,4-benzoquinone + S-Adenosyl-L-methionine <=> Q + S-Adenosyl-homocysteine  (cytosol)
   Genes: llu:AKJ09_05231

8. R08774, EC 2.1.1.201
   2-Polyprenyl-6-methoxy-1,4-benzoquinone + S-Adenosyl-L-methionine <=> 2-Polyprenyl-3-methyl-6-methoxy-1,4-benzoquinone + S-Adenosyl-homocysteine + H+  (cytosol)
   Genes: ppac:PAP_00210

9. S-Adenosyl-L-Methione:Demethylmenaquinone Methyltransferase, EC 2.1.1.163
   2dmmq7 + S-Adenosyl-L-methionine <=> S-Adenosyl-homocysteine + H+ + mql7  (cytosol)
   Genes: ppac:PAP_00210

10. S-adenosyl-L-methione:demethylmenaquinol methyltransferase, EC 2.1.1.163
   Demethylmenaquinol + S-Adenosyl-L-methionine <=> S-Adenosyl-homocysteine + H+ + Menaquinol  (cytosol)
   Genes: ppac:PAP_00210

11. Nadh:Menaquinone Oxidoreductase, EC 1.6.5.2
   mql7 + NADH + H+ <=> Menaquinol + NAD  (cytosol)
   Genes: dat:HRM2_16600 or nth:Nther_0880

12. rxn03397_c, EC 2.1.1.201
   2-Octaprenyl-6-methoxy-1,4-benzoquinone + S-Adenosyl-L-methionine => 2-Octaprenyl-3-methyl-6-methoxy-1,4-benzoquinone + S-Adenosyl-homocysteine + H+  (cytosol)
   Genes: ppac:PAP_00210

13. rxn04674, EC 2.1.1.163
   Demethylphylloquinone + S-Adenosyl-L-methionine => Vitamin K1 + S-Adenosyl-homocysteine + H+  (cytosol)
   Genes: ppac:PAP_00210

Genes: dat:HRM2_16600, nth:Nther_0880, rus:RBI_I00024, mdv:C5Q96_00430, gpb:HDN1F_32790, obt:OPIT5_19020, llu:AKJ09_05231, ppac:PAP_00210